One subsystem of AGORA2 Staphylococcus aureus subsp aureus VRS1, a genome-scale metabolic model of Staphylococcus aureus subsp aureus VRS1, version 2.01: 10 reactions and 8 genes.

1. NAD Kinase, EC 2.7.1.23
   ATP + Nicotinamide adenine dinucleotide => ADP + proton + Nicotinamide adenine dinucleotide phosphate  (cytosol)
   Genes: MQA_RS09960
   Rhea 18632; KEGG R00104; MetaNetX MNXR101882

2. NAD kinase (dTTP), EC 2.7.1.23
   dTTP + Nicotinamide adenine dinucleotide => dTDP + proton + Nicotinamide adenine dinucleotide phosphate  (cytosol)
   Genes: MQA_RS09960
   MetaNetX MNXR94325

3. Purine-Nucleoside Phosphorylase, EC 2.4.2.-, 2.4.2.1
   hydrogenphosphate + N-Ribosylnicotinamide <=> proton + Nicotinamide + alpha-D-Ribose 1-phosphate  (cytosol)
   Genes: MQA_RS15685 or MQA_RS06035
   KEGG R02294; MetaNetX MNXR103048

4. nicotinamidase, EC 3.5.1.19
   Water + Nicotinamide => Nicotinate + Ammonium  (cytosol)
   Genes: MQA_RS14740
   MetaNetX MNXR83458

5. NAPRTase, EC 2.4.2.11
   proton + Nicotinate + 5-Phospho-alpha-D-ribose 1-diphosphate => Nicotinate D-ribonucleotide + Diphosphate  (cytosol)
   Genes: MQA_RS14715
   MetaNetX MNXR101910

6. Nicotinate-Nucleotide Adenylyltransferase, EC 2.7.7.1, 2.7.7.18
   ATP + proton + Nicotinate D-ribonucleotide => Deamino-NAD+ + Diphosphate  (cytosol)
   Genes: 1116214.3.1467_4.peg
   Rhea 22863; KEGG R03005; MetaNetX MNXR101978

7. NAD synthase (nh3), EC 6.3.1.5, 6.3.5.1
   ATP + Deamino-NAD+ + Ammonium => AMP + proton + Nicotinamide adenine dinucleotide + Diphosphate  (cytosol)
   Genes: 1116214.3.1811.peg
   Rhea 21191; KEGG R00189; MetaNetX MNXR101897

8. Nicotinate-nucleotide dimethylbenzimidazole phosphoribosyltransferase, EC 2.4.2.21
   5,6-Dimethylbenzimidazole + Nicotinate D-ribonucleotide => N1-(5-Phospho-alpha-D-ribosyl)-5,6-dimethylbenzimidazole + proton + Nicotinate  (cytosol)
   MetaNetX MNXR3837

9. nucleotide phosphatase, EC 2.4.2.1
   proton + Nicotinate + alpha-D-Ribose 1-phosphate <=> Nicotinate D-ribonucleoside + hydrogenphosphate  (cytosol)
   Genes: MQA_RS06035 or MQA_RS15685
   MetaNetX MNXR3856

10. Nicotinate D-Ribonucleotide Phosphohydrolase, EC 3.1.3.-, 3.1.3.5
   Water + Nicotinate D-ribonucleotide => Nicotinate D-ribonucleoside + hydrogenphosphate  (cytosol)
   Genes: MQA_RS18635
   Rhea 30938; KEGG R03346; MetaNetX MNXR102027

Subsystem: NAD metabolism